One subsystem of Oscillatoria-nigro-viridis (paromita98/RECONSTRUCTION-OF-GENOME-SCALE-METABOLIC-MODEL), a genome-scale metabolic model of an organism or community that the file does not name: 12 reactions and 3 genes.

1. L-Tryptophan:2-oxoglutarate aminotransferase, EC 2.6.1.1, 2.6.1.57, 2.6.1.27
   2-Oxoglutarate + L-Tryptophan ⇌ L-Glutamate + Indolepyruvate  (cytosol)
   Genes: NC_019729_1_1965536_1966696

2. 5-Hydroxy-L-tryptophan:2-oxoglutarate aminotransferase, EC 2.6.1.1, 2.6.1.57, 2.6.1.27
   2-Oxoglutarate + 5-Hydroxy-L-tryptophan ⇌ L-Glutamate + 5-Hydroxyindolepyruvate  (cytosol)
   Genes: NC_019729_1_1965536_1966696

3. Phenyllactate:NAD+ oxidoreductase, EC 1.1.1.110, 1.1.1.222
   NAD + PLCT ⇌ H+ + NADH + Phenylpyruvate  (cytosol)
   Genes: NC_019729_1_92800_93660

4. Phenyllactate:NADP+ oxidoreductase, EC 1.1.1.110, 1.1.1.222
   NADP + PLCT ⇌ H+ + NADPH + Phenylpyruvate  (cytosol)
   Genes: NC_019729_1_92800_93660

5. 4-Coumarate:CoA ligase (AMP-forming), EC 6.2.1.12
   ATP + CoA + 4-Coumarate → PPi + H+ + AMP + 4-Coumaroyl-CoA  (cytosol)
   Genes: NC_019729_1_6432846_6430240

6. Caffeate:CoA ligase (AMP-forming), EC 6.2.1.12
   ATP + CoA + Caffeate → PPi + H+ + AMP + Caffeoyl-CoA  (cytosol)
   Genes: NC_019729_1_6432846_6430240

7. Ferulate:CoA ligase (AMP-forming), EC 6.2.1.12
   ATP + CoA + Ferulate → PPi + H+ + AMP + Feruloyl-CoA  (cytosol)
   Genes: NC_019729_1_6432846_6430240

8. Sinapate:CoA ligase (AMP-forming), EC 6.2.1.12
   ATP + CoA + Sinapate → PPi + H+ + AMP + Sinapoyl-CoA  (cytosol)
   Genes: NC_019729_1_6432846_6430240

9. trans-Cinnamate:CoA ligase (AMP-forming), EC 6.2.1.12
   ATP + CoA + (E)-Cinnamate → PPi + H+ + AMP + Cinnamoyl-CoA  (cytosol)
   Genes: NC_019729_1_6432846_6430240

10. 4-hydroxyphenyllactate:NAD+ oxidoreductase, EC 1.1.1.110, 1.1.1.222
   NAD + HPL ⇌ H+ + NADH + p-hydroxyphenylpyruvate  (cytosol)
   Genes: NC_019729_1_92800_93660

11. 4-Hydroxyphenyllactate:NADP+ oxidoreductase, EC 1.1.1.110, 1.1.1.222
   NADP + HPL ⇌ H+ + NADPH + p-hydroxyphenylpyruvate  (cytosol)
   Genes: NC_019729_1_92800_93660

12. 4-coumarate:CoA ligase (AMP-forming), EC 6.2.1.12
   ATP + CoA + 5-Hydroxyferulate → PPi + AMP + 5-Hydroxyferuloyl-CoA  (cytosol)
   Genes: NC_019729_1_6432846_6430240

Subsystem: rosmarinic acid biosynthesis I